Vitamin B2 metabolism in Staphylococcus aureus A6300
Subsystem of AGORA2 Staphylococcus aureus A6300, a genome-scale metabolic model of Staphylococcus aureus A6300, version 2.01. It holds 14 reactions and 13 genes.

- D-ribulose 5-phosphate(2-) -> 3,4-dihydroxy-2-butanone 4-phosphate + Formate + H+ in the cytosol. 3,4-Dihydroxy-2-butanone-4-phosphate synthase (EC 4.1.99.12), encoded by 553571.3.1041_6.peg.
- 4-(1-D-Ribitylamino)-5-aminouracil + 3,4-dihydroxy-2-butanone 4-phosphate -> 6,7-Dimethyl-8-(1-D-ribityl)lumazine + 2 H2O + phosphate in the cytosol. riboflavin synthase (EC 2.5.1.9), encoded by 553571.3.1040_8.peg.
- 2 6,7-Dimethyl-8-(1-D-ribityl)lumazine -> 4-(1-D-Ribitylamino)-5-aminouracil + Riboflavin in the cytosol. riboflavin synthase (EC 2.5.1.9), encoded by 553571.3.1042_10.peg.
- ATP + Riboflavin -> ADP + FMN + H+ in the cytosol. Riboflavin Kinase (EC 2.7.1.26), encoded by 553571.3.2607_17_19.peg.
- ATP + FMN + H+ -> FAD + Diphosphate in the cytosol. FMN Adenylyltransferase (EC 2.7.7.2), encoded by 553571.3.2607_17_19.peg.
- FMN + H+ + NADH -> Reduced FMN + NAD+ in the cytosol. FMN reductase (EC 1.5.1.29), encoded by SAIG_RS05100.
- 2,5-Diamino-6-(ribosylamino)-4-(3H)-pyrimidinone 5-phosphate + H2O + H+ -> 5-Amino-6-(5-phosphoribosylamino)uracil + Ammonium in the cytosol. diaminohydroxyphosphoribosylaminopryrimidine deaminase (25drapp) (EC 3.5.4.26), encoded by 553571.3.1043_2_5.peg.
- 5-Amino-6-(5-phosphoribosylamino)uracil + H+ + NADPH -> 5-Amino-6-(5-phosphoribitylamino)uracil + NADP+ in the cytosol. 5-amino-6-(5-phosphoribosylamino)uracil reductase (EC 1.1.1.193), encoded by 553571.3.1043_2_5.peg.
- 5-Amino-6-(5-phosphoribitylamino)uracil + H2O -> 4-(1-D-Ribitylamino)-5-aminouracil + phosphate in the cytosol. pyrimidine phosphatase (EC 3.1.3.-), encoded by 553571.3.2262.peg.
- 4 Fe2+ + 4 H+ + O2 -> 4 Fe3+ + 2 H2O in the cytosol. Ferroxidase (EC 1.16.3.1), encoded by SAIG_RS06400.
- GTP + 3 H2O -> 2,5-Diamino-6-hydroxy-4-(5-phosphoribosylamino)-pyrimidine + Formate + 2 H+ + Diphosphate in the cytosol. GTP cyclohydrolase II (EC 3.5.4.25), encoded by 553571.3.1041_6.peg.
- 2,5-Diamino-6-hydroxy-4-(5-phosphoribosylamino)-pyrimidine + H2O + H+ -> 5-Amino-6-(5-phosphoribosylamino)uracil + Ammonium in the cytosol. diaminohydroxyphosphoribosylaminopyrimidine deaminase (EC 3.5.4.26), encoded by SAIG_RS10025 and SAIG_RS10025.
- ATP + GTP -> AMP + Guanosine 3-diphosphate 5-triphosphate + H+ in the cytosol. GTP diphosphokinase (EC 2.7.6.5), encoded by SAIG_RS14340 or (SAIG_RS07705 or SAIG_RS14770).
- H2O + NMN -> phosphate + N-Ribosylnicotinamide in the cytosol. 5-Nucleotidase (dTMP) (EC 3.1.3.35, 3.1.3.5, 3.1.3.89), encoded by SAIG_RS11290.

Genes: 553571.3.1043_2_5.peg, 553571.3.1041_6.peg, SAIG_RS10025, SAIG_RS06400, 553571.3.2607_17_19.peg, SAIG_RS05100, SAIG_RS14340, SAIG_RS07705, SAIG_RS14770, SAIG_RS11290, 553571.3.2262.peg, 553571.3.1040_8.peg, 553571.3.1042_10.peg